A KEGG organism pathway
Organism: Bacillus cereus FRI-35 (Prokaryotes > Bacteria > Bacilli > Bacillus)
Derived from the reference map by orthology, which does not show that the pathway is active here.

[Reactions]
- Rutin => Isoquercitrin. Rutin + H2O <=> Isoquercitrin + beta-L-Rhamnose (R13063, EC 3.2.1.40). Catalysed by alpha-L-rhamnosidase: BCK_23645.
- Naringin => Naringenin 7-O-beta-D-glucoside. Naringin + H2O <=> Naringenin 7-O-beta-D-glucoside + beta-L-Rhamnose (R13064, EC 3.2.1.40). Catalysed by alpha-L-rhamnosidase: BCK_23645.

The pathway described above: Degradation of flavonoids - Bacillus cereus FRI-35
KEGG pathway bcer00946
Class: Metabolism > Biosynthesis of other secondary metabolites
